A KEGG organism pathway
Organism: Desulfitobacterium hafniense Y51 (Prokaryotes > Bacteria > Clostridia > Desulfitobacterium) (part 6 of 6)
Projected from a reference pathway through KEGG orthologs, so not all of it need apply to this organism.

Further reactions
- Acrylic acid <=> Propanoate (R13556, EC 1.3.-.-). Catalysed by acrylate reductase flavoprotein subunit: DSY2606.
- Propanoate <=> Propanoyl-CoA. ATP + Propanoate + CoA <=> AMP + Diphosphate + Propanoyl-CoA (R00925, EC 6.2.1.1). Catalysed by acetyl-CoA synthetase: DSY0515.
- Propanoate <=> Propanoyl phosphate. ATP + Propanoate <=> ADP + Propanoyl phosphate (R01353, EC 2.7.2.1). Catalysed by acetate kinase: DSY2668.
- D-Tagatose 6-phosphate <=> D-Tagatose 1,6-bisphosphate. D-Tagatose 6-phosphate + ATP <=> D-Tagatose 1,6-bisphosphate + ADP (R03236, EC 2.7.1.11). Catalysed by 6-phosphofructokinase 1: DSY1839; ATP-dependent phosphofructokinase / diphosphate-dependent phosphofructokinase: DSY1413, DSY1501.
- D-Tagatose 1,6-bisphosphate <=> D-Glyceraldehyde 3-phosphate. D-Tagatose 1,6-bisphosphate <=> Glycerone phosphate + D-Glyceraldehyde 3-phosphate (R01069, EC 4.1.2.40). Catalysed by tagatose 1,6-diphosphate aldolase GatY/KbaY: DSY1493.
- D-Tagatose 6-phosphate <=> D-Tagatose 1,6-bisphosphate. CTP + D-Tagatose 6-phosphate <=> CDP + D-Tagatose 1,6-bisphosphate (R03237, EC 2.7.1.11). Catalysed by 6-phosphofructokinase 1: DSY1839.
- D-Tagatose 6-phosphate <=> D-Tagatose 1,6-bisphosphate. UTP + D-Tagatose 6-phosphate <=> UDP + D-Tagatose 1,6-bisphosphate (R03238, EC 2.7.1.11). Catalysed by 6-phosphofructokinase 1: DSY1839.
- D-Tagatose 6-phosphate <=> D-Tagatose 1,6-bisphosphate. ITP + D-Tagatose 6-phosphate <=> IDP + D-Tagatose 1,6-bisphosphate (R03239, EC 2.7.1.11). Catalysed by 6-phosphofructokinase 1: DSY1839.
- 4-Aminobutyraldehyde <=> 4-Aminobutanoate. 4-Aminobutyraldehyde + NADP+ + H2O <=> 4-Aminobutanoate + NADPH + H+ (R01986, EC 1.2.1.3). Catalysed by aldehyde dehydrogenase (NAD+): DSY1102.
- 4-Aminobutyraldehyde <=> 4-Aminobutanoate. 4-Aminobutyraldehyde + NAD+ + H2O <=> 4-Aminobutanoate + NADH + H+ (R02549, EC 1.2.1.3). Catalysed by aldehyde dehydrogenase (NAD+): DSY1102.
- Agmatine <=> N1-[(S)-3-amino-3-carboxypropyl]agmatine. N1-[(S)-3-amino-3-carboxypropyl]agmatine + NADP+ + H2O <=> Agmatine + L-Aspartate 4-semialdehyde + NADPH + H+ (R13291, EC 1.5.1.55). Catalysed by carboxyaminopropylagmatine dehydrogenase: DSY3821.
- N1-[(S)-3-amino-3-carboxypropyl]agmatine <=> N1-(3-Aminopropyl)agmatine. N1-[(S)-3-amino-3-carboxypropyl]agmatine <=> N1-(3-Aminopropyl)agmatine + CO2 (R13284, EC 4.1.1.127). Catalysed by carboxyaminopropylagmatine decarboxylase: DSY3820.
- 3,4-Dihydroxymandelaldehyde <=> 3,4-Dihydroxyphenylethyleneglycol. 3,4-Dihydroxyphenylethyleneglycol + NAD+ <=> 3,4-Dihydroxymandelaldehyde + NADH + H+ (R04880, EC 1.1.1.1). Catalysed by alcohol dehydrogenase: DSY2755; S-(hydroxymethyl)glutathione dehydrogenase / alcohol dehydrogenase: DSY3044; alcohol dehydrogenase: DSY0565.
- Creatinine <=> Creatine. Creatinine + H2O <=> Creatine (R01884, EC 3.5.2.10). Catalysed by creatinine amidohydrolase: DSY0967.
- 3'-Phosphoadenylyl sulfate <=> Adenylyl sulfate. 3'-Phosphoadenylyl sulfate + H2O <=> Adenylyl sulfate + Orthophosphate (R00508, EC 3.1.3.7). Catalysed by bifunctional oligoribonuclease and PAP phosphatase NrnA: DSY2515.
- UDP-L-arabinose <=> UDP-L-arabinofuranose (R09009, EC 5.4.99.9). Catalysed by UDP-galactopyranose mutase: DSY3008.
- Lactose <=> alpha-D-Glucose + D-Galactose. Lactose + H2O <=> alpha-D-Glucose + D-Galactose (R01678, EC 3.2.1.23). Catalysed by beta-galactosidase: DSY2921.
- sn-Glycerol 3-phosphate <=> Glycerone phosphate. sn-Glycerol 3-phosphate + NAD+ <=> Glycerone phosphate + NADH + H+ (R00842, EC 1.1.1.94). Catalysed by glycerol-3-phosphate dehydrogenase (NAD(P)+): DSY2249.
- sn-Glycerol 3-phosphate <=> Glycerone phosphate. sn-Glycerol 3-phosphate + NADP+ <=> Glycerone phosphate + NADPH + H+ (R00844, EC 1.1.1.94). Catalysed by glycerol-3-phosphate dehydrogenase (NAD(P)+): DSY2249.
- sn-Glycerol 3-phosphate <=> Glycerol. ATP + Glycerol <=> ADP + sn-Glycerol 3-phosphate (R00847, EC 2.7.1.30). Catalysed by glycerol kinase: DSY4810.
- sn-Glycerol 3-phosphate <=> 1-Acyl-sn-glycerol 3-phosphate. Acyl phosphate + sn-Glycerol 3-phosphate <=> 1-Acyl-sn-glycerol 3-phosphate + Orthophosphate (R12241, EC 2.3.1.275). Catalysed by acyl phosphate:glycerol-3-phosphate acyltransferase: DSY1287, DSY2250.
- 1,2-Diacyl-sn-glycerol <=> Phosphatidate. ATP + 1,2-Diacyl-sn-glycerol <=> ADP + Phosphatidate (R02240, EC 2.7.1.107). Catalysed by diacylglycerol kinase (ATP): DSY3108.
- 1,2-Diacyl-sn-glycerol <=> 3-D-Glucosyl-1,2-diacylglycerol. UDP-glucose + 1,2-Diacyl-sn-glycerol <=> UDP + 3-D-Glucosyl-1,2-diacylglycerol (R02689, EC 2.4.1.315). Catalysed by processive 1,2-diacylglycerol beta-glucosyltransferase: DSY2011, DSY3206.
- 3-D-Glucosyl-1,2-diacylglycerol <=> Diglucosyldiacylglycerol. 3-D-Glucosyl-1,2-diacylglycerol + UDP-glucose <=> Diglucosyldiacylglycerol + UDP (R04377, EC 2.4.1.315). Catalysed by processive 1,2-diacylglycerol beta-glucosyltransferase: DSY2011, DSY3206.
- Diglucosyldiacylglycerol <=> Glycerophosphoglycoglycerolipid. Phosphatidylglycerol + Diglucosyldiacylglycerol <=> 1,2-Diacyl-sn-glycerol + Glycerophosphoglycoglycerolipid (R05081, EC 2.7.8.20). Catalysed by lipoteichoic acid synthase: DSY2049.
- alpha-Kojibiosyldiacylglycerol <=> Glycerophosphoglycoglycerolipid. Phosphatidylglycerol + alpha-Kojibiosyldiacylglycerol <=> 1,2-Diacyl-sn-glycerol + Glycerophosphoglycoglycerolipid (R10849, EC 2.7.8.20). Catalysed by lipoteichoic acid synthase: DSY2049.
- Ethanolamine <=> Acetaldehyde. Ethanolamine <=> Acetaldehyde + Ammonia (R00749, EC 4.3.1.7). Catalysed by ethanolamine ammonia-lyase large subunit: DSY4962; ethanolamine ammonia-lyase small subunit: DSY4961; ethanolamine utilization protein EutA: DSY4960.
- CDP-diacylglycerol <=> Phosphatidylglycerophosphate. CDP-diacylglycerol + sn-Glycerol 3-phosphate <=> CMP + Phosphatidylglycerophosphate (R01801, EC 2.7.8.5). Catalysed by CDP-diacylglycerol---glycerol-3-phosphate 3-phosphatidyltransferase: DSY1965, DSY2617.
- Phosphatidylglycerophosphate <=> Phosphatidylglycerol. Phosphatidylglycerophosphate + H2O <=> Phosphatidylglycerol + Orthophosphate (R02029, EC 3.1.3.27). Catalysed by phosphatidylglycerophosphatase: DSY2395.
- Cardiolipin <=> Phosphatidylglycerol. 2 Phosphatidylglycerol <=> Cardiolipin + Glycerol (R07390, EC 2.7.8.-). Catalysed by cardiolipin synthase A/B: DSY1693, DSY1832, DSY4076.
- D-Glucose 6-phosphate <=> D-Glucose. ATP + D-Glucose <=> ADP + D-Glucose 6-phosphate (R00299, EC 2.7.1.2). Catalysed by glucokinase: DSY2007.
- D-Glucose 6-phosphate <=> D-Fructose 6-phosphate (R00771, EC 5.3.1.9). Catalysed by glucose-6-phosphate isomerase: DSY2034.
- D-Ornithine <=> 5-Amino-2-oxopentanoic acid. D-Ornithine + 2-Oxo acid <=> 5-Amino-2-oxopentanoic acid + D-Amino acid (R02459, EC 2.6.1.21). Catalysed by D-alanine transaminase: DSY3261.
- Lactosylceramide <=> Glucosylceramide. Lactosylceramide + H2O <=> Glucosylceramide + D-Galactose (R03355, EC 3.2.1.23). Catalysed by beta-galactosidase: DSY2921.
- Glutathione <=> Cys-Gly. Glutathione + H2O <=> Cys-Gly + L-Glutamate (R00494, EC 3.4.19.13). Catalysed by gamma-glutamyltranspeptidase / glutathione hydrolase: DSY2708.
- Glutathione <=> (5-L-Glutamyl)-L-amino acid. Glutathione + L-Amino acid <=> Cys-Gly + (5-L-Glutamyl)-L-amino acid (R01262, EC 2.3.2.2). Catalysed by gamma-glutamyltranspeptidase / glutathione hydrolase: DSY2708.
- R-S-Glutathione <=> R-S-Cysteinylglycine. R-S-Glutathione + H2O <=> R-S-Cysteinylglycine + L-Glutamate (R03916, EC 2.3.2.2). Catalysed by gamma-glutamyltranspeptidase / glutathione hydrolase: DSY2708.
- Tetrathionate <=> Thiosulfate. Tetrathionate + 2 e- <=> 2 Thiosulfate (R10150). Catalysed by tetrathionate reductase subunit A: DSY0547; tetrathionate reductase subunit B: DSY0549, DSY0585.
- L-Fuculose 1-phosphate <=> Glycerone phosphate. L-Fuculose 1-phosphate <=> Glycerone phosphate + (S)-Lactaldehyde (R02262, EC 4.1.2.17). Catalysed by L-fuculose-phosphate aldolase: DSY2602.
- Nitroalkane <=> Nitrite. Ethylnitronate + Oxygen + Reduced FMN <=> Acetaldehyde + Nitrite + FMN + H2O (R00025, EC 1.13.12.16). Catalysed by nitronate monooxygenase: DSY2658.
- Trithionate <=> HSO3-. Trithionate + HO- + NAD+ + 2 H2O <=> 3 HSO3- + NADH + H+ (R00295, EC 1.8.1.22). Catalysed by dissimilatory sulfite reductase alpha subunit: dsrA; dissimilatory sulfite reductase beta subunit: dsrB.
- L-Asparagine <=> L-Aspartate. L-Asparagine + H2O <=> L-Aspartate + Ammonia (R00485, EC 3.5.1.1). Catalysed by L-asparaginase: DSY1908.
- L-Asparagine <=> L-Aspartate. ATP + L-Aspartate + L-Glutamine + H2O <=> AMP + Diphosphate + L-Asparagine + L-Glutamate (R00578, EC 6.3.5.4). Catalysed by asparagine synthase (glutamine-hydrolysing): DSY4329.
- ITP <=> IMP. ITP + H2O <=> IMP + Diphosphate (R00720, EC 3.6.1.66). Catalysed by XTP/dITP diphosphohydrolase: DSY3221.
- ITP <=> IDP. ATP + IDP <=> ADP + ITP (R00722, EC 2.7.4.6). Catalysed by nucleoside-diphosphate kinase: DSY0202.
- Ethanol <=> Acetaldehyde. Ethanol + NAD+ <=> Acetaldehyde + NADH + H+ (R00754, EC 1.1.1.1). Catalysed by alcohol dehydrogenase: DSY2755; S-(hydroxymethyl)glutathione dehydrogenase / alcohol dehydrogenase: DSY3044; alcohol dehydrogenase: DSY0565.
- Dolichyl phosphate D-mannose <=> GDP-mannose + Dolichyl phosphate. GDP-mannose + Dolichyl phosphate <=> GDP + Dolichyl phosphate D-mannose (R01009, EC 2.4.1.83). Catalysed by dolichol-phosphate mannosyltransferase: DSY2282.
- ADP-ribose <=> D-Ribose 5-phosphate. ADP-ribose + H2O <=> AMP + D-Ribose 5-phosphate (R01054, EC 3.6.1.13, 3.6.1.-). Catalysed by ADP-ribose diphosphatase: DSY2325.
- Butanal <=> Butanoyl-CoA. Butanal + CoA + NAD+ <=> Butanoyl-CoA + NADH + H+ (R01172, EC 1.2.1.10). Catalysed by acetaldehyde dehydrogenase (acetylating): DSY0406, DSY4993, DSY5007.
- Butanoylphosphate <=> Butanoyl-CoA. Butanoyl-CoA + Orthophosphate <=> CoA + Butanoylphosphate (R01174, EC 2.3.1.19). Catalysed by phosphate butyryltransferase: DSY2400.
- O-Acetyl-L-homoserine <=> L-Homocysteine. O-Acetyl-L-homoserine + Hydrogen sulfide <=> L-Homocysteine + Acetate (R01287, EC 2.5.1.49). Catalysed by O-acetylhomoserine (thiol)-lyase: DSY4192.
- 2-Oxosuccinamate <=> Oxaloacetate. 2-Oxosuccinamate + H2O <=> Oxaloacetate + Ammonia (R00348, EC 3.5.1.3). Catalysed by omega-amidase: DSY0320.
- Cob(I)alamin <=> Cobamide coenzyme. ATP + Cob(I)alamin <=> Triphosphate + Cobamide coenzyme (R01492, EC 2.5.1.154, 2.5.1.17). Catalysed by ethanolamine utilization cobalamin adenosyltransferase: DSY4964; cob(I)alamin adenosyltransferase: cobA.
- Deoxycytidine <=> dCMP. dCMP + H2O <=> Deoxycytidine + Orthophosphate (R01664, EC 3.1.3.5). Catalysed by 5'/3'-nucleotidase: DSY1823.
- Butanoylphosphate <=> Butanoic acid. ATP + Butanoic acid <=> ADP + Butanoylphosphate (R01688, EC 2.7.2.7). Catalysed by butyrate kinase: DSY2401.
- (R)-S-Lactoylglutathione <=> (R)-Lactate. (R)-S-Lactoylglutathione + H2O <=> Glutathione + (R)-Lactate (R01736, EC 3.1.2.6). Catalysed by hydroxyacylglutathione hydrolase: DSY2449.
- 2-Keto-D-gluconic acid <=> D-Gluconic acid. D-Gluconic acid + NADP+ <=> 2-Keto-D-gluconic acid + NADPH + H+ (R01739, EC 1.1.1.215). Catalysed by glyoxylate/hydroxypyruvate/2-ketogluconate reductase: DSY3442.
- O-Acetyl-L-homoserine <=> L-Homoserine. Acetyl-CoA + L-Homoserine <=> CoA + O-Acetyl-L-homoserine (R01776, EC 2.3.1.31). Catalysed by homoserine O-succinyltransferase/O-acetyltransferase: DSY4686.
- O-Acetyl-L-homoserine <=> L-Homocysteine. O-Acetyl-L-homoserine + Thiosulfate + Thioredoxin + H+ <=> L-Homocysteine + Sulfite + Thioredoxin disulfide + Acetate (R02026). Catalysed by cystathionine gamma-synthase: DSY3983; O-acetylhomoserine (thiol)-lyase: DSY4192.
- Imidazole-4-acetaldehyde <=> Imidazole-4-acetate. Imidazole-4-acetaldehyde + NAD+ + H2O <=> Imidazole-4-acetate + NADH + H+ (R04065, EC 1.2.1.3). Catalysed by aldehyde dehydrogenase (NAD+): DSY1102.
- Nicotinamide-beta-riboside <=> Nicotinamide. Nicotinamide-beta-riboside + Orthophosphate <=> Nicotinamide + alpha-D-Ribose 1-phosphate (R02294, EC 2.4.2.1). Catalysed by purine-nucleoside phosphorylase: DSY2310.
- Nicotinamide-beta-riboside <=> Nicotinamide D-ribonucleotide. Nicotinamide D-ribonucleotide + H2O <=> Nicotinamide-beta-riboside + Orthophosphate (R02323, EC 3.1.3.5). Catalysed by 5'/3'-nucleotidase: DSY1823.
- Nicotinamide D-ribonucleotide <=> NAD+. ATP + Nicotinamide D-ribonucleotide <=> Diphosphate + NAD+ (R00137, EC 2.7.7.18). Catalysed by nicotinate-nucleotide adenylyltransferase: nadD.
- Deoxycytidine <=> Deoxyuridine. Deoxycytidine + H2O <=> Deoxyuridine + Ammonia (R02485, EC 3.5.4.5). Catalysed by cytidine deaminase: DSY3106.
- Deoxyuridine <=> dUMP. dUMP + H2O <=> Deoxyuridine + Orthophosphate (R02102, EC 3.1.3.5). Catalysed by 5'/3'-nucleotidase: DSY1823.
- Deoxyuridine <=> Uracil. Deoxyuridine + Orthophosphate <=> Uracil + 2-Deoxy-D-ribose 1-phosphate (R02484, EC 2.4.2.2, 2.4.2.1). Catalysed by pyrimidine-nucleoside phosphorylase: DSY2309; purine-nucleoside phosphorylase: DSY2310.
- (R)-S-Lactoylglutathione <=> Methylglyoxal. (R)-S-Lactoylglutathione <=> Glutathione + Methylglyoxal (R02530, EC 4.4.1.5). Catalysed by lactoylglutathione lyase: DSY4986.
- beta-D-Fructose 6-phosphate <=> alpha-D-Glucose 6-phosphate. alpha-D-Glucose 6-phosphate <=> beta-D-Fructose 6-phosphate (R02740, EC 5.3.1.9). Catalysed by glucose-6-phosphate isomerase: DSY2034.
- 2-Deoxy-D-ribose 1-phosphate <=> 2-Deoxy-D-ribose 5-phosphate (R02749, EC 5.4.2.7). Catalysed by phosphopentomutase: DSY2312.
- 2-Deoxy-D-ribose 5-phosphate <=> D-Glyceraldehyde 3-phosphate. 2-Deoxy-D-ribose 5-phosphate <=> D-Glyceraldehyde 3-phosphate + Acetaldehyde (R01066, EC 4.1.2.4). Catalysed by deoxyribose-phosphate aldolase: DSY3104.
- 3-Oxoacyl-[acyl-carrier protein] <=> (3R)-3-Hydroxyacyl-[acyl-carrier protein]. (3R)-3-Hydroxyacyl-[acyl-carrier protein] + NADP+ <=> 3-Oxoacyl-[acyl-carrier protein] + NADPH + H+ (R02767, EC 1.1.1.100). Catalysed by 3-oxoacyl-[acyl-carrier protein] reductase: DSY0638, DSY2211, DSY2660, DSY3788.
- (3R)-3-Hydroxyacyl-[acyl-carrier protein] <=> trans-2,3-Dehydroacyl-[acyl-carrier protein]. (3R)-3-Hydroxyacyl-[acyl-carrier protein] <=> trans-2,3-Dehydroacyl-[acyl-carrier protein] + H2O (R10208, EC 4.2.1.59). Catalysed by 3-hydroxyacyl-[acyl-carrier-protein] dehydratase: DSY4881.
- UDP-N-acetylmuramoyl-L-alanine <=> UDP-N-acetylmuramoyl-L-alanyl-D-glutamate. ATP + UDP-N-acetylmuramoyl-L-alanine + D-Glutamate <=> ADP + Orthophosphate + UDP-N-acetylmuramoyl-L-alanyl-D-glutamate (R02783, EC 6.3.2.9). Catalysed by UDP-N-acetylmuramoylalanine--D-glutamate ligase: DSY2909.
- UDP-N-acetylmuramoyl-L-alanyl-gamma-D-glutamyl-L-lysine <=> UDPMurNAc(oyl-L-Ala-D-gamma-Glu-L-Lys-D-Ala-D-Ala). ATP + UDP-N-acetylmuramoyl-L-alanyl-gamma-D-glutamyl-L-lysine + D-Alanyl-D-alanine <=> ADP + Orthophosphate + UDPMurNAc(oyl-L-Ala-D-gamma-Glu-L-Lys-D-Ala-D-Ala) (R04573, EC 6.3.2.10). Catalysed by UDP-N-acetylmuramoyl-tripeptide--D-alanyl-D-alanine ligase: DSY2911, DSY3693.
- UDPMurNAc(oyl-L-Ala-D-gamma-Glu-L-Lys-D-Ala-D-Ala) <=> MurAc(oyl-L-Ala-D-gamma-Glu-L-Lys-D-Ala-D-Ala)-diphospho-undecaprenol. UDPMurNAc(oyl-L-Ala-D-gamma-Glu-L-Lys-D-Ala-D-Ala) + di-trans,poly-cis-Undecaprenyl phosphate <=> UMP + MurAc(oyl-L-Ala-D-gamma-Glu-L-Lys-D-Ala-D-Ala)-diphospho-undecaprenol (R05629, EC 2.7.8.13). Catalysed by phospho-N-acetylmuramoyl-pentapeptide-transferase: DSY2910.
- MurAc(oyl-L-Ala-D-gamma-Glu-L-Lys-D-Ala-D-Ala)-diphospho-undecaprenol <=> Undecaprenyl-diphospho-N-acetylmuramoyl-(N-acetylglucosamine)-L-alanyl-gamma-D-glutamyl-L-lysyl-D-alanyl-D-alanine. MurAc(oyl-L-Ala-D-gamma-Glu-L-Lys-D-Ala-D-Ala)-diphospho-undecaprenol + UDP-N-acetyl-alpha-D-glucosamine <=> Undecaprenyl-diphospho-N-acetylmuramoyl-(N-acetylglucosamine)-L-alanyl-gamma-D-glutamyl-L-lysyl-D-alanyl-D-alanine + UDP (R05662, EC 2.4.1.227). Catalysed by UDP-N-acetylglucosamine--N-acetylmuramyl-(pentapeptide) pyrophosphoryl-undecaprenol N-acetylglucosamine transferase: DSY2907.
- Undecaprenyl-diphospho-N-acetylmuramoyl-(N-acetylglucosamine)-L-alanyl-gamma-D-glutamyl-L-lysyl-D-alanyl-D-alanine <=> Undecaprenyl-diphospho-N-acetylmuramoyl-(N-acetylglucosamine)-L-alanyl-D-isoglutaminyl-L-lysyl-D-alanyl-D-alanine. ATP + Undecaprenyl-diphospho-N-acetylmuramoyl-(N-acetylglucosamine)-L-alanyl-gamma-D-glutamyl-L-lysyl-D-alanyl-D-alanine + Ammonia <=> ADP + Orthophosphate + Undecaprenyl-diphospho-N-acetylmuramoyl-(N-acetylglucosamine)-L-alanyl-D-isoglutaminyl-L-lysyl-D-alanyl-D-alanine (R05030, EC 6.3.5.13). Catalysed by lipid II isoglutaminyl synthase (glutamine-hydrolysing): DSY4018; lipid II isoglutaminyl synthase (glutamine-hydrolysing): DSY4019.
- XTP <=> Xanthosine 5'-phosphate. XTP + H2O <=> Xanthosine 5'-phosphate + Diphosphate (R02720, EC 3.6.1.66). Catalysed by XTP/dITP diphosphohydrolase: DSY3221.
- Pantetheine <=> Pantetheine 4'-phosphate. ATP + Pantetheine <=> ADP + Pantetheine 4'-phosphate (R02971, EC 2.7.1.33). Catalysed by type III pantothenate kinase: DSY0216.
- Vinylacetyl-CoA <=> Crotonoyl-CoA (R03031, EC 5.3.3.3). Catalysed by 4-hydroxybutyryl-CoA dehydratase / vinylacetyl-CoA-Delta-isomerase: DSY4732.
- UDP-N-acetylmuramoyl-L-alanine <=> UDP-N-acetylmuramate. ATP + UDP-N-acetylmuramate + L-Alanine <=> ADP + Orthophosphate + UDP-N-acetylmuramoyl-L-alanine (R03193, EC 6.3.2.8). Catalysed by UDP-N-acetylmuramate--alanine ligase: DSY0792.
- O-Acetyl-L-homoserine <=> L-Cystathionine. O-Acetyl-L-homoserine + L-Cysteine <=> L-Cystathionine + Acetate (R03217, EC 2.5.1.48). Catalysed by cystathionine gamma-synthase: DSY3983.
- 4-Trimethylammoniobutanal <=> 4-Trimethylammoniobutanoate. 4-Trimethylammoniobutanal + NAD+ + H2O <=> 4-Trimethylammoniobutanoate + NADH + H+ (R03283, EC 1.2.1.3). Catalysed by aldehyde dehydrogenase (NAD+): DSY1102.
- 2',3'-Cyclic AMP <=> 3'-AMP. 2',3'-Cyclic AMP + H2O <=> 3'-AMP (R03537, EC 3.1.4.16). Catalysed by 2',3'-cyclic-nucleotide 2'-phosphodiesterase: DSY1939.
- 3'-AMP <=> Adenosine. 3'-AMP + H2O <=> Adenosine + Orthophosphate (R01562, EC 3.1.3.6). Catalysed by 5'/3'-nucleotidase: DSY1823.
- 2',3'-Cyclic UMP <=> 3'-UMP. 2',3'-Cyclic UMP + H2O <=> 3'-UMP (R03538, EC 3.1.4.16). Catalysed by 2',3'-cyclic-nucleotide 2'-phosphodiesterase: DSY1939.
- 3'-UMP <=> Uridine. 3'-UMP + H2O <=> Uridine + Orthophosphate (R01877, EC 3.1.3.6). Catalysed by 5'/3'-nucleotidase: DSY1823.
- Carbamate <=> Carbamoyl phosphate. ATP + Carbamate <=> ADP + Carbamoyl phosphate (R01395, EC 6.3.5.5). Catalysed by carbamoyl-phosphate synthase large subunit: DSY0398, DSY2042, DSY2859; carbamoyl-phosphate synthase small subunit: DSY2043, DSY2860.
- D-Allose 6-phosphate <=> D-Allulose 6-phosphate (R09030, EC 5.3.1.6). Catalysed by ribose 5-phosphate isomerase B: DSY4929.
- Hydrogen selenide <=> Selenophosphoric acid. ATP + Hydrogen selenide + H2O <=> AMP + Selenophosphoric acid + Orthophosphate (R03595, EC 2.7.9.3). Catalysed by selenide, water dikinase: DSY4694.
- Selenophosphoric acid <=> L-Selenocysteinyl-tRNA(Sec). L-Seryl-tRNA(Sec) + Selenophosphoric acid <=> L-Selenocysteinyl-tRNA(Sec) + Orthophosphate (R08219, EC 2.9.1.1). Catalysed by L-seryl-tRNA(Ser) seleniumtransferase: selA (DSY3097).
- Glutaminyl-tRNA <=> L-Glutamine. ATP + L-Glutamine + tRNA(Gln) <=> AMP + Diphosphate + Glutaminyl-tRNA (R03652, EC 6.1.1.18). Catalysed by glutaminyl-tRNA synthetase: DSY4982.
- Glutaminyl-tRNA <=> L-Glutamyl-tRNA(Gln). Glutaminyl-tRNA + L-Glutamate + Orthophosphate + ADP <=> L-Glutamyl-tRNA(Gln) + L-Glutamine + ATP + H2O (R03905, EC 6.3.5.7). Catalysed by aspartyl-tRNA(Asn)/glutamyl-tRNA(Gln) amidotransferase subunit A: DSY3886; aspartyl-tRNA(Asn)/glutamyl-tRNA(Gln) amidotransferase subunit B: DSY3885, DSY4734; aspartyl-tRNA(Asn)/glutamyl-tRNA(Gln) amidotransferase subunit C: DSY3887, DSY4736.
- L-Glutamyl-tRNA(Gln) <=> L-Glutamate. ATP + L-Glutamate + tRNA(Gln) <=> AMP + Diphosphate + L-Glutamyl-tRNA(Gln) (R03651, EC 6.1.1.24). Catalysed by nondiscriminating glutamyl-tRNA synthetase: DSY0445.
- 2',3'-Cyclic CMP <=> 3'-CMP. 2',3'-Cyclic CMP + H2O <=> 3'-CMP (R03929, EC 3.1.4.16). Catalysed by 2',3'-cyclic-nucleotide 2'-phosphodiesterase: DSY1939.
- 3'-CMP <=> Cytidine. 3'-CMP + H2O <=> Cytidine + Orthophosphate (R02370, EC 3.1.3.6). Catalysed by 5'/3'-nucleotidase: DSY1823.
- 2-Hydroxyglutarate <=> 2-Hydroxyglutaryl-CoA. Acetyl-CoA + 2-Hydroxyglutarate <=> Acetate + 2-Hydroxyglutaryl-CoA (R04000, EC 2.8.3.12). Catalysed by glutaconate CoA-transferase, subunit A: DSY1569; glutaconate CoA-transferase, subunit B: DSY1570.
- 2-Methylbut-2-enoyl-CoA <=> (S)-2-Methylbutanoyl-CoA. (S)-2-Methylbutanoyl-CoA + Acceptor <=> 2-Methylbut-2-enoyl-CoA + Reduced acceptor (R03172, EC 1.3.8.1). Catalysed by butyryl-CoA dehydrogenase: DSY1716.
- 5-Hydroxyindoleacetaldehyde <=> 5-Hydroxyindoleacetate. 5-Hydroxyindoleacetaldehyde + NAD+ + H2O <=> 5-Hydroxyindoleacetate + H+ + NADH (R04903, EC 1.2.1.3). Catalysed by aldehyde dehydrogenase (NAD+): DSY1102.
- L-Selenocysteine <=> L-Selenocystathionine. O-Phosphorylhomoserine + L-Selenocysteine <=> L-Selenocystathionine + Orthophosphate (R04944, EC 2.5.1.48). Catalysed by cystathionine gamma-synthase: DSY3983.
- L-Selenocystathionine <=> Selenohomocysteine. L-Selenocystathionine + H2O <=> Selenohomocysteine + Ammonia + Pyruvate (R04941, EC 4.4.1.13). Catalysed by cysteine-S-conjugate beta-lyase: DSY3054.
- Selenohomocysteine <=> L-Selenomethionine. Selenohomocysteine + 5-Methyltetrahydropteroyltri-L-glutamate <=> L-Selenomethionine + Tetrahydropteroyltri-L-glutamate (R09365, EC 2.1.1.13). Catalysed by 5-methyltetrahydrofolate--homocysteine methyltransferase: DSY1509, DSY3646, DSY4482.
- L-Selenomethionine <=> Selenomethionyl-tRNA(Met). ATP + L-Selenomethionine + tRNA(Met) <=> AMP + Diphosphate + Selenomethionyl-tRNA(Met) (R04773, EC 6.1.1.10). Catalysed by methionyl-tRNA synthetase: DSY0128.
- L-Selenocysteine <=> L-Selenocystathionine. O-Succinyl-L-homoserine + L-Selenocysteine <=> L-Selenocystathionine + Succinate (R04946, EC 2.5.1.48). Catalysed by cystathionine gamma-synthase: DSY3983.
- 2',3'-Cyclic GMP <=> Guanosine 3'-phosphate. 2',3'-Cyclic GMP + H2O <=> Guanosine 3'-phosphate (R05135, EC 3.1.4.16). Catalysed by 2',3'-cyclic-nucleotide 2'-phosphodiesterase: DSY1939.
- Guanosine 3'-phosphate <=> Guanosine. Guanosine 3'-phosphate + H2O <=> Guanosine + Orthophosphate (R02148, EC 3.1.3.6). Catalysed by 5'/3'-nucleotidase: DSY1823.
- trans-3-Chloroacrylic acid <=> trans-3-Chloroallyl aldehyde. trans-3-Chloroallyl aldehyde + H2O <=> trans-3-Chloroacrylic acid + 2 H+ (R05237, EC 1.2.1.3). Catalysed by aldehyde dehydrogenase (NAD+): DSY1102.
- trans-3-Chloroallyl aldehyde <=> trans-3-Chloro-2-propene-1-ol. trans-3-Chloro-2-propene-1-ol + NAD+ <=> trans-3-Chloroallyl aldehyde + NADH + H+ (R05233, EC 1.1.1.1). Catalysed by alcohol dehydrogenase: DSY2755; S-(hydroxymethyl)glutathione dehydrogenase / alcohol dehydrogenase: DSY3044; alcohol dehydrogenase: DSY0565.
- cis-3-Chloroacrylic acid <=> cis-3-Chloroallyl aldehyde. cis-3-Chloroallyl aldehyde + H2O <=> cis-3-Chloroacrylic acid + 2 H+ (R05238, EC 1.2.1.3). Catalysed by aldehyde dehydrogenase (NAD+): DSY1102.
- cis-3-Chloroallyl aldehyde <=> cis-3-Chloro-2-propene-1-ol. cis-3-Chloro-2-propene-1-ol + NAD+ <=> cis-3-Chloroallyl aldehyde + NADH + H+ (R05234, EC 1.1.1.1). Catalysed by alcohol dehydrogenase: DSY2755; S-(hydroxymethyl)glutathione dehydrogenase / alcohol dehydrogenase: DSY3044; alcohol dehydrogenase: DSY0565.
- Chloroacetic acid <=> Chloroacetaldehyde. Chloroacetaldehyde + NAD+ + H2O <=> Chloroacetic acid + NADH + H+ (R05286, EC 1.2.1.3). Catalysed by aldehyde dehydrogenase (NAD+): DSY1102.
- Chloroacetic acid <=> Glycolate. Chloroacetic acid + H2O <=> Glycolate + Hydrochloric acid (R05287, EC 3.8.1.2). Catalysed by 2-haloacid dehalogenase: DSY1360.
- Tetrachloroethene <=> Trichloroethene. Tetrachloroethene + 2 H+ <=> Trichloroethene + Hydrochloric acid (R05499, EC 1.21.99.5). Catalysed by tetrachloroethene reductive dehalogenase: pceA (DSY2839).
- Trichloroethene <=> trans-1,2-Dichloroethene. Trichloroethene + 2 H+ <=> trans-1,2-Dichloroethene + Hydrochloric acid (R05500, EC 1.21.99.5). Catalysed by tetrachloroethene reductive dehalogenase: pceA.
- Trichloroethene <=> cis-1,2-Dichloroethene. Trichloroethene + 2 H+ <=> cis-1,2-Dichloroethene + Hydrochloric acid (R05501, EC 1.21.99.5). Catalysed by tetrachloroethene reductive dehalogenase: pceA.
- Cobalt-precorrin 3 <=> Cobalt-precorrin 4. Cobalt-precorrin 3 + S-Adenosyl-L-methionine <=> Cobalt-precorrin 4 + S-Adenosyl-L-homocysteine (R05809, EC 2.1.1.131). Catalysed by precorrin-3B C17-methyltransferase / cobalt-factor III methyltransferase: cobJ.
- L-Allothreonine <=> Glycine. L-Allothreonine <=> Glycine + Acetaldehyde (R06171, EC 4.1.2.48). Catalysed by threonine aldolase: DSY4242.
- (R)-Lipoate <=> Lipoyl-AMP. ATP + (R)-Lipoate <=> Diphosphate + Lipoyl-AMP (R07770, EC 6.3.1.20). Catalysed by lipoate---protein ligase: DSY1742.
- (S)-2-Aminobutanoate <=> 2-Oxobutanoate. (S)-2-Aminobutanoate + 2-Oxoglutarate <=> 2-Oxobutanoate + L-Glutamate (R10991, EC 2.6.1.42). Catalysed by branched-chain amino acid aminotransferase: DSY1364.
- (R)-Lipoate <=> Enzyme N6-(lipoyl)lysine. ATP + (R)-Lipoate + [Lipoyl-carrier protein]-L-lysine <=> Protein N6-(lipoyl)lysine + AMP + Diphosphate (R11143, EC 6.3.1.20). Catalysed by lipoate---protein ligase: DSY1742.
- Acyl-[acyl-carrier protein] <=> Acyl phosphate. Acyl-[acyl-carrier protein] + Orthophosphate <=> Acyl phosphate + Acyl-carrier protein (R12240, EC 2.3.1.274). Catalysed by phosphate acyltransferase: DSY2664.
- (R)-Lipoate <=> Lipoylprotein. ATP + (R)-Lipoate + Glycine cleavage system H <=> Lipoylprotein + AMP + Diphosphate (R12433, EC 6.3.1.20). Catalysed by lipoate---protein ligase: DSY1742.
- Dihydrolipoate <=> Dihydrolipoyl-AMP. ATP + Dihydrolipoate <=> Dihydrolipoyl-AMP + Diphosphate (R12434). Catalysed by lipoate---protein ligase: DSY1742.
- Acyl-[acyl-carrier protein] + Malonyl-[acyl-carrier protein] <=> 3-Oxoacyl-[acyl-carrier protein] + CO2 + Acyl-carrier protein (R02768, EC 2.3.1.179). Catalysed by 3-oxoacyl-[acyl-carrier-protein] synthase II: DSY2657.

Other genes on the map
- atpB (DSY4918): ATP synthase F0 [K02108]
- atpF (DSY4916): ATP synthase F0 [K02109]
- atpE (DSY4917): ATP synthase F0 [K02110]
- atpA (DSY4914): ATP synthase F1 alpha subunit [K02111; EC 7.1.2.2, 7.2.2.1]
- atpD (DSY4912): ATP synthase F1 beta subunit [K02112; EC 7.1.2.2, 7.2.2.1]
- atpH (DSY4915): ATP synthase F1 delta subunit [K02113]
- atpC (DSY4911): ATP synthase F1 epsilon subunit [K02114]
- atpG (DSY4913): ATP synthase F1 gamma subunit [K02115]
- DSY3827: hypothetical protein [K02564; EC 3.5.99.6]
- DSY0258: hypothetical protein [K02635]
- DSY0259: hypothetical protein [K02637]
- DSY2686: hypothetical protein [K05364]
- DSY0288: hypothetical protein [K05366; EC 2.4.99.28, 3.4.16.4]
- DSY3176: hypothetical protein [K05515; EC 3.4.16.4]
- DSY1096: hypothetical protein [K07258; EC 3.4.16.4]
- DSY1574: hypothetical protein [K07258; EC 3.4.16.4]
- DSY1600: hypothetical protein [K07258; EC 3.4.16.4]
- DSY2305: hypothetical protein [K07258; EC 3.4.16.4]
- DSY2507: hypothetical protein [K07258; EC 3.4.16.4]
- DSY3708: hypothetical protein [K07258; EC 3.4.16.4]
- DSY1624: hypothetical protein [K08384]
- DSY2913: hypothetical protein [K08384]
- DSY0427: hypothetical protein [K12555; EC 2.4.99.28, 3.4.16.4]
- DSY4002: hypothetical protein [K16937; EC 1.8.5.2]
- DSY4981: hypothetical protein [K28013; EC 4.3.1.12]

Name of this pathway: Metabolic pathways - Desulfitobacterium hafniense Y51
KEGG pathway dsy01100

Modules complete in this genome
- Lysine biosynthesis, DAP dehydrogenase pathway, aspartate => lysine (M00526)
- Lysine biosynthesis, DAP aminotransferase pathway, aspartate => lysine (M00527)
- Valine/isoleucine biosynthesis, pyruvate => valine / 2-oxobutanoate => isoleucine (M00019)
- Serine biosynthesis, glycerate-3P => serine (M00020)
- Cysteine biosynthesis, serine => cysteine (M00021)
- Tryptophan biosynthesis, chorismate => tryptophan (M00023)
- Histidine biosynthesis, PRPP => histidine (M00026)
- Ornithine biosynthesis, glutamate => ornithine (M00028)
- Adenine ribonucleotide biosynthesis, IMP => ADP,ATP (M00049)
- Guanine ribonucleotide biosynthesis, IMP => GDP,GTP (M00050)
- Pyrimidine ribonucleotide biosynthesis, UMP => UDP/UTP,CDP/CTP (M00052)
- beta-Oxidation, acyl-CoA synthesis (M00086)
- Polyamine biosynthesis, arginine => agmatine => putrescine => spermidine (M00133)
- C1-unit interconversion, prokaryotes (M00140)
- Glycolysis, core module involving three-carbon compounds (M00002)
- Gluconeogenesis, oxaloacetate => fructose-6P (M00003)
- PRPP biosynthesis, ribose-5P => PRPP (M00005)
- Glycolysis (Embden-Meyerhof pathway), glucose => pyruvate (M00001)
- NAD biosynthesis, aspartate => quinolinate => NAD (M00115)
- Pantothenate biosynthesis, valine/L-aspartate => pantothenate (M00119)
- Reductive acetyl-CoA pathway (Wood-Ljungdahl pathway) (M00377)
- Pentose phosphate pathway, non-oxidative phase, fructose-6P => ribose-5P (M00007)
- Proline biosynthesis, glutamate => proline (M00015)
- Methionine biosynthesis, aspartate => homoserine => methionine (M00017)
- Threonine biosynthesis, aspartate => homoserine => threonine (M00018)
- Coenzyme A biosynthesis, pantothenate => CoA (M00120)
- UDP-Glc biosynthesis, Glc => UDP-Glc (M00549)
- Glycine cleavage system (M00621)
- Dissimilatory nitrate reduction, nitrate => ammonia (M00530)
- Isoleucine biosynthesis, threonine => 2-oxobutanoate => isoleucine (M00570)
- F-type ATPase, prokaryotes and chloroplasts (M00157)
- Phosphate acetyltransferase-acetate kinase pathway, acetyl-CoA => acetate (M00579)
- Leucine biosynthesis, 2-oxoisovalerate => 2-oxoisocaproate (M00432)
- Fatty acid biosynthesis, elongation (M00083)
- Pyruvate oxidation, pyruvate => acetyl-CoA (M00307)
- Phosphatidylethanolamine (PE) biosynthesis, PA => PS => PE (M00093)
- Nitrogen fixation, nitrogen => ammonia (M00175)
- Arginine biosynthesis, ornithine => arginine (M00844)
- Heme biosynthesis, archaea, siroheme => heme (M00847)
- Glycogen biosynthesis, glucose-1P => glycogen/starch (M00854)
- UDP-GlcNAc biosynthesis, prokaryotes, Fru-6P => UDP-GlcNAc (M00909)
- Pyridoxal phosphate biosynthesis, R5P + glyceraldehyde-3P + glutamine => pyridoxal-P (M00916)
- Thiamine salvage pathway, HMP/HET => TMP (M00899)
- UDP-MurNAc biosynthesis, Fru-6P => UDP-MurNAc (M00995)
- UDP-Galf biosynthesis, UDP-Glc => UDP-Galf (M01004)

Related pathways
- Glycolysis / Gluconeogenesis; Citrate cycle (TCA cycle); Pentose phosphate pathway; Pentose and glucuronate interconversions; Fructose and mannose metabolism; Galactose metabolism; Ascorbate and aldarate metabolism; Fatty acid biosynthesis; Fatty acid degradation; Ubiquinone and other terpenoid-quinone biosynthesis; Oxidative phosphorylation; Arginine biosynthesis; Purine metabolism; Pyrimidine metabolism; Alanine, aspartate and glutamate metabolism; Glycine, serine and threonine metabolism; Monobactam biosynthesis; Cysteine and methionine metabolism; Valine, leucine and isoleucine degradation; Valine, leucine and isoleucine biosynthesis; Lysine biosynthesis; Lysine degradation; Arginine and proline metabolism; Carbapenem biosynthesis; Histidine metabolism; Tyrosine metabolism; Phenylalanine metabolism; Benzoate degradation; Tryptophan metabolism; Phenylalanine, tyrosine and tryptophan biosynthesis; Novobiocin biosynthesis; beta-Alanine metabolism; Taurine and hypotaurine metabolism; Phosphonate and phosphinate metabolism; Selenocompound metabolism; Cyanoamino acid metabolism; D-Amino acid metabolism; Glutathione metabolism; Starch and sucrose metabolism; Other glycan degradation; Amino sugar and nucleotide sugar metabolism; Streptomycin biosynthesis; Polyketide sugar unit biosynthesis; Acarbose and validamycin biosynthesis; O-Antigen nucleotide sugar biosynthesis; Exopolysaccharide biosynthesis; Peptidoglycan biosynthesis; Teichoic acid biosynthesis; Glycerolipid metabolism; Glycerophospholipid metabolism; alpha-Linolenic acid metabolism; Pyruvate metabolism; Chloroalkane and chloroalkene degradation; Naphthalene degradation; Glyoxylate and dicarboxylate metabolism; Nitrotoluene degradation; Propanoate metabolism; Butanoate metabolism; C5-Branched dibasic acid metabolism; One carbon pool by folate; Methane metabolism; Carbon fixation by Calvin cycle; Other carbon fixation pathways; Thiamine metabolism; Riboflavin metabolism; Vitamin B6 metabolism; Nicotinate and nicotinamide metabolism; Pantothenate and CoA biosynthesis; Biotin metabolism; Lipoic acid metabolism; Folate biosynthesis; Porphyrin metabolism; Terpenoid backbone biosynthesis; Limonene degradation; Pinene, camphor and geraniol degradation; Nitrogen metabolism; Sulfur metabolism; Steroid degradation; Biosynthesis of siderophore group nonribosomal peptides
